KB1 (AGStecher/OMM12-Resource): 3-chlorocatechol degradation I (ortho)
Organism: Enterococcus faecalis
3 reactions and 2 genes.

- H+ + NADH + Maleylacetate => NAD + 3-Oxoadipate in the cytosol. 3-oxoadipate:NAD+ oxidoreductase (EC 1.3.1.32), encoded by QQR11082_1 or QQR12626_1. KEGG R02988; MetaNetX MNXR107871.
- H+ + NADPH + Maleylacetate => NADP + 3-Oxoadipate in the cytosol. 3-oxoadipate:NADP+ oxidoreductase (EC 1.3.1.32), encoded by QQR11082_1 or QQR12626_1. KEGG R02989; MetaNetX MNXR107872.
- H+ + NADH + 5-Methylmaleylacetate => NAD + 2-Methyl-3-oxoadipate in the cytosol. maleylacetate reductase (EC 1.3.1.32), encoded by QQR11082_1 or QQR12626_1.